Starch and sucrose metabolism in Gardnerella vaginalis ATCC 14018 = JCM 11026
Subsystem of 585528.11 (emmamglass/bacterialvaginosis_interactions), a genome-scale metabolic model of Gardnerella vaginalis ATCC 14018 = JCM 11026. It holds 13 reactions and 19 genes.
The model file names no subsystems; reactions are grouped by the subsystem or pathway that their identifiers have in BiGG, VMH, KEGG or MetaCyc, so a group may be only a fragment of its pathway.
Gene identifiers with a prefix, such as now:GBF35_11770, appear to be sequence matches in KEGG and can belong to other species.

1. D-Glucoside glucohydrolase, EC 3.2.1.21
   D-Glucoside + H2O <-> D-Glucose + ROH  (cytosol)
   Genes: now:GBF35_11770 or noa:BKM31_32915

2. Cellobiose Glucohydrolase, EC 3.2.1.21
   CELB + H2O <-> 2 beta-D-Glucose  (cytosol)
   Genes: now:GBF35_11770 or noa:BKM31_32915

3. Isomaltose 6-alpha-D-glucanohydrolase, EC 3.2.1.10
   Brachiose + H2O <-> beta-D-Glucose + ALPHA-D-GLUCOSE  (cytosol)
   Genes: gvg:HMPREF0421_20204

4. 1,4-beta-D-Glucan glucohydrolase, EC 3.2.1.74
   H2O + Cellohexaose <-> Cellopentaose + beta-D-Glucose  (cytosol)

5. 1,4-beta-D-Glucan glucohydrolase, EC 3.2.1.74
   H2O + Cellopentaose <-> beta-D-Glucose + Cellotetraose  (cytosol)

6. Maltose:phosphate 1-beta-D-glucosyltransferase, EC 2.4.1.8
   beta-D-Glucose 1-phosphate + ALPHA-D-GLUCOSE -> Maltose + Phosphate  (cytosol)
   Genes: cale:FDN13_04460

7. maltose glucohydrolase, EC 3.2.1.20
   H2O + Maltose <-> 2 ALPHA-D-GLUCOSE  (cytosol)
   Genes: aft:BBF96_01660 or ane:AN27039_2097 or bfr:BF1397

8. R06088, EC 3.2.1.20, 3.2.1.26, 3.2.1.48
   H2O + Sucrose <-> FRUCTOSE + ALPHA-D-GLUCOSE  (cytosol)
   Genes: aft:BBF96_01660 or ane:AN27039_2097 or bfr:BF1397

9. 1,4-beta-D-Glucan glucohydrolase, EC 3.2.1.74
   Celloheptaose + H2O <-> Cellohexaose + ALPHA-D-GLUCOSE  (cytosol)

10. Hexokinase, EC 2.7.1.1, 2.7.1.4
   ATP + FRUCTOSE <-> ADP + H+ + 6-O-phosphonato-beta-D-fructofuranose  (cytosol)
   Genes: gvh:HMPREF9231_0350

11. Maltose alpha-D-glucosylmutase, EC 5.4.99.16
   Maltose <-> TRHL  (cytosol)
   Genes: gvg:HMPREF0421_20243

12. beta-D-Glucose 1-phosphate 1,6-phosphomutase, EC 5.4.2.6
   beta-D-Glucose 1-phosphate <-> beta-D-Glucose 6-phosphate  (cytosol)
   Genes: gvg:HMPREF0421_21248 or mbu:Mbur_1556 or aarg:Aargi30884_05980

13. 1,4-alpha-D-Glucan:orthophosphate alpha-D-glucosyltransferase, EC 2.4.1.1
   Amylose + Glucose-1-phosphate <-> Starch + Phosphate  (cytosol)
   Genes: gvg:HMPREF0421_20239 or gvg:HMPREF0421_20237 or gvg:HMPREF0421_21227 or gvg:HMPREF0421_20150 or cpf:CPF_1087 or gvg:HMPREF0421_21288 or thf:MA03_05655

Genes: now:GBF35_11770, noa:BKM31_32915, cale:FDN13_04460, gvg:HMPREF0421_21248, mbu:Mbur_1556, aarg:Aargi30884_05980, aft:BBF96_01660, ane:AN27039_2097, bfr:BF1397, gvg:HMPREF0421_20239, gvg:HMPREF0421_20237, gvg:HMPREF0421_21227, gvg:HMPREF0421_20150, cpf:CPF_1087, gvg:HMPREF0421_21288, thf:MA03_05655, gvg:HMPREF0421_20204, gvg:HMPREF0421_20243, gvh:HMPREF9231_0350